Lysine degradation in an organism or community that the file does not name
Subsystem of 1496.2554.PATRIC.KEGGprot.bhi (csbl/cdifficile_diet_interactions), a genome-scale metabolic model of an organism or community that the file does not name. It holds 4 reactions and 4 genes.
The model file names no subsystems; reactions are grouped by the subsystem or pathway that their identifiers have in BiGG, VMH, KEGG or MetaCyc, so a group may be only a fragment of its pathway.
The model names genes by KEGG entries, such as tli:Tlie_1391. These are probably homologs, not this organism's own genes.

1. L-Lysine 2,3-aminomutase, EC 5.4.3.2
   L-Lysine ⇌ L-beta-Lysine  (cytosol)
   Genes: tli:Tlie_1391

2. 2,5-Diaminohexanoate:NAD+ oxidoreductase (deaminating), EC 1.4.1.12
   2,5-Diaminohexanoate + H2O + NAD ⇌ 2-Amino-5-oxohexanoate + NADH + NH3 + H+  (cytosol)
   Genes: cdf:CD630_04420

3. 2,5-Diaminohexanoate:NADP+ oxidoreductase (deaminating), EC 1.4.1.12
   H2O + NADP + 2,5-Diaminohexanoate ⇌ NADPH + NH3 + H+ + 2-Amino-5-oxohexanoate  (cytosol)
   Genes: cdf:CD630_04420

4. Butanoyl-CoA:acetoacetate CoA-transferase, EC 2.8.3.9
   Butyryl-CoA + Acetoacetate ⇌ Butyrate + Acetoacetyl-CoA  (cytosol)
   Genes: cdf:CD630_26780 or cdc:CD196_2518